complete metabolite info (LewisLabUCSD/celegans_reconciliation): thioredoxin pathway
Organism: an organism or community that the file does not name
5 reactions and 4 genes.

- hydrogen peroxide [nucleus] + 2 a reduced thioredoxin [extracellular space] => 2 H2O [cytosol] + an oxidized thioredoxin [extracellular space]. peroxiredoxin (EC 1.11.1.15), encoded by (prdx-3) or (prdx-2). proteins: R07E5.2, F09E5.15
- proton [mitochondrion] + NADPH [cytosol] + an oxidized thioredoxin [extracellular space] => NADP+ [extracellular space] + 2 a reduced thioredoxin [extracellular space]. Thioredoxin reductase (NADPH) (EC 1.8.1.9), encoded by (trxr-2) or (trxr-1) or (trxr-1). PMID 16780799. proteins: ZK637.10, C06G3.7
- hydrogen peroxide + 2 a reduced thioredoxin => 2 H2O + an oxidized thioredoxin in the extracellular space. peroxiredoxin (EC 1.11.1.15), encoded by prdx-3. proteins: R07E5.2
- proton [cytosol] + NADPH [nucleus] + an oxidized thioredoxin [extracellular space] => NADP+ [cytosol] + 2 a reduced thioredoxin [extracellular space]. Thioredoxin reductase (NADPH) (EC 1.8.1.9), encoded by trxr-1. proteins: C06G3.7
- proton [cytosol] + NADPH [mitochondrion] + an oxidized thioredoxin [extracellular space] => NADP+ [nucleus] + 2 a reduced thioredoxin [extracellular space]. Thioredoxin reductase (NADPH) (EC 1.8.1.9), encoded by trxr-2. PMID 16780799. proteins: ZK637.10

Genes: prdx-3, prdx-2, trxr-2, trxr-1